Pathway: Vitamin B6 metabolism - Pseudomonas aeruginosa NCGM 1900
KEGG pathway paeb00750
Organism: Pseudomonas aeruginosa NCGM 1900 (Prokaryotes > Bacteria > other Gammaproteobacteria > Pseudomonas)
Genes are placed on KEGG's reference pathway by orthology. The organism may not use every step.
Class: Metabolism > Metabolism of cofactors and vitamins

[Pyridoxal phosphate biosynthesis, erythrose-4P => pyridoxal-P (module M00124, complete in this genome)]
1. D-Erythrose 4-phosphate <=> 4-Phospho-D-erythronate. D-Erythrose 4-phosphate + NAD+ + H2O <=> 4-Phospho-D-erythronate + NADH + H+ (R01825, EC 1.2.1.72). Catalysed by D-erythrose 4-phosphate dehydrogenase: epd (NCGM1900_0564).
2. 4-Phospho-D-erythronate <=> 2-Oxo-3-hydroxy-4-phosphobutanoate. 4-Phospho-D-erythronate + NAD+ <=> 2-Oxo-3-hydroxy-4-phosphobutanoate + NADH + H+ (R04210, EC 1.1.1.290). Catalysed by erythronate-4-phosphate dehydrogenase: pdxB (NCGM1900_5199).
3. 2-Oxo-3-hydroxy-4-phosphobutanoate <=> O-Phospho-4-hydroxy-L-threonine. O-Phospho-4-hydroxy-L-threonine + 2-Oxoglutarate <=> 2-Oxo-3-hydroxy-4-phosphobutanoate + L-Glutamate (R05085, EC 2.6.1.52). Catalysed by phosphoserine aminotransferase: serC (NCGM1900_3136).
4. O-Phospho-4-hydroxy-L-threonine => 2-Amino-3-oxo-4-phosphonooxybutyrate. O-Phospho-4-hydroxy-L-threonine + NAD+ <=> 2-Amino-3-oxo-4-phosphonooxybutyrate + NADH + H+ (R05681, EC 1.1.1.262). Catalysed by 4-hydroxythreonine-4-phosphate dehydrogenase: pdxA (NCGM1900_0609).
5. 2-Amino-3-oxo-4-phosphonooxybutyrate => 3-Amino-2-oxopropyl phosphate. 2-Amino-3-oxo-4-phosphonooxybutyrate <=> 3-Amino-2-oxopropyl phosphate + CO2 (R07406, EC 1.1.1.262). Catalysed by 4-hydroxythreonine-4-phosphate dehydrogenase: pdxA.
6. 3-Amino-2-oxopropyl phosphate => Pyridoxine phosphate. 3-Amino-2-oxopropyl phosphate + 1-Deoxy-D-xylulose 5-phosphate <=> Pyridoxine phosphate + Orthophosphate + 2 H2O (R05838, EC 2.6.99.2). Catalysed by pyridoxine 5-phosphate synthase: pdxJ (NCGM1900_2005).
7. Pyridoxine phosphate => Pyridoxal phosphate. Pyridoxine phosphate + Oxygen <=> Hydrogen peroxide + Pyridoxal phosphate (R00278, EC 1.4.3.5). Catalysed by pyridoxamine 5'-phosphate oxidase: pdxH (NCGM1900_1560).

[Further reactions]
* O-Phospho-4-hydroxy-L-threonine => 4-Hydroxy-L-threonine. O-Phospho-4-hydroxy-L-threonine + H2O <=> 4-Hydroxy-L-threonine + Orthophosphate (R05086, EC 4.2.3.1). Catalysed by threonine synthase: thrC (NCGM1900_1250).
* Pyridoxal => Pyridoxal phosphate. ATP + Pyridoxal <=> ADP + Pyridoxal phosphate (R00174, EC 2.7.1.35). Catalysed by pyridoxine kinase: pdxY (NCGM1900_6375).
* Pyridoxine <=> Pyridoxal. Pyridoxine + Oxygen <=> Pyridoxal + Hydrogen peroxide (R01711, EC 1.4.3.5). Catalysed by pyridoxamine 5'-phosphate oxidase: pdxH.
* Pyridoxine => Pyridoxine phosphate. ATP + Pyridoxine <=> ADP + Pyridoxine phosphate (R01909, EC 2.7.1.35). Catalysed by pyridoxine kinase: pdxY.
* Pyridoxamine phosphate => Pyridoxal phosphate. Pyridoxamine phosphate + H2O + Oxygen <=> Pyridoxal phosphate + Ammonia + Hydrogen peroxide (R00277, EC 1.4.3.5). Catalysed by pyridoxamine 5'-phosphate oxidase: pdxH.
* Pyridoxamine <=> Pyridoxal. Pyridoxamine + H2O + Oxygen <=> Pyridoxal + Ammonia + Hydrogen peroxide (R01710, EC 1.4.3.5). Catalysed by pyridoxamine 5'-phosphate oxidase: pdxH.
* Pyridoxamine => Pyridoxamine phosphate. ATP + Pyridoxamine <=> ADP + Pyridoxamine phosphate (R02493, EC 2.7.1.35). Catalysed by pyridoxine kinase: pdxY.

[Modules complete in this genome]
* Pyridoxal phosphate biosynthesis, erythrose-4P => pyridoxal-P (M00124)
